SRR9275399.asm1 (Gibbons-Lab/2021_microbiome_course_data): Fatty acid synthesis
Organism: an organism or community that the file does not name
4 reactions and 6 genes.
The model file names no subsystems; reactions are grouped by the subsystem or pathway that their identifiers have in BiGG, VMH, KEGG or MetaCyc, so a group may be only a fragment of its pathway.

1. Fatty acid biosynthesis (n-C14:1) (FASC141ACP)
   Dodecanoyl-ACP (n-C12:0ACP) + 2 H+ + Malonyl-[acyl-carrier protein] + NADPH -> Acyl carrier protein + CO2 + H2O + NADP+ + Cis-tetradec-7-enoyl-[acyl-carrier protein] (n-C14:1)  (cytosol)
   Genes: (k79_248_54 and k79_255_22 and k79_302_153 and k79_86_52) or (k79_194_15 and k79_248_54 and k79_255_22 and k79_302_153 and k79_86_52)

2. B-ketoacyl synthetase (octadecanoate) (KAS13), EC 2.3.1.41
   Acetyl-CoA + 23 H+ + 8 Malonyl CoA + 16 NADPH -> 8 CO2 + 9 CoA + 7 H2O + 16 NADP+ + Octadecanoate (n-C18:0)  (cytosol)
   Genes: (k79_104_3 and k79_194_15 and k79_255_22 and k79_86_52) or (k79_104_3 and k79_194_15 and k79_248_54 and k79_255_22 and k79_86_52)

3. B-ketoacyl synthetase (n-C18:1) (KAS17)
   Acetyl-CoA + 22 H+ + 8 Malonyl CoA + 15 NADPH -> 8 CO2 + 9 CoA + 7 H2O + 15 NADP+ + Octadecenoate (n-C18:1)  (cytosol)
   Genes: (k79_104_3 and k79_194_15 and k79_255_22 and k79_86_52) or (k79_104_3 and k79_194_15 and k79_248_54 and k79_255_22 and k79_86_52)

4. B-ketoacyl synthetase (n-C16:1) (KAS7)
   Acetyl-CoA + 19 H+ + 7 Malonyl CoA + 13 NADPH -> 7 CO2 + 8 CoA + 6 H2O + Hexadecenoate (n-C16:1) + 13 NADP+  (cytosol)
   Genes: (k79_104_3 and k79_194_15 and k79_255_22 and k79_86_52) or (k79_104_3 and k79_194_15 and k79_248_54 and k79_255_22 and k79_86_52)

Genes: k79_248_54, k79_255_22, k79_302_153, k79_86_52, k79_194_15, k79_104_3